Stanieria-Cyanosphaera (paromita98/RECONSTRUCTION-OF-GENOME-SCALE-METABOLIC-MODEL): (R)- and (S)-3-hydroxybutanoate biosynthesis (engineered)
Organism: Stanieria cyanosphaera
21 reactions and 1 gene.

- 2 Acetyl-CoA <-> CoA + Acetoacetyl-CoA in the cytosol. Acetyl-CoA:acetyl-CoA C-acetyltransferase (EC 2.3.1.9), encoded by NC_019748_1_4786513_4787691.
- NAD + (S)-3-Hydroxybutyryl-CoA <-> H+ + NADH + Acetoacetyl-CoA in the cytosol. (S)-3-Hydroxybutanoyl-CoA:NAD+ oxidoreductase (EC 1.1.1.35), no gene assigned.
- Acetyl-CoA + Butyryl-CoA <-> CoA + 3-Oxohexanoyl-CoA in the cytosol. butanoyl-CoA:acetyl-CoA C-butanoyltransferase (EC 2.3.1.9, 2.3.1.16), no gene assigned.
- NAD + (S)-Hydroxyhexanoyl-CoA <-> H+ + NADH + 3-Oxohexanoyl-CoA in the cytosol. (S)-Hydroxyhexanoyl-CoA:NAD+ oxidoreductase (EC 1.1.1.35), no gene assigned.
- NAD + (S)-3-Hydroxyhexadecanoyl-CoA <-> H+ + NADH + 3-Oxopalmitoyl-CoA in the cytosol. (S)-3-Hydroxyhexadecanoyl-CoA:NAD+ oxidoreductase (EC 1.1.1.35), no gene assigned.
- NAD + (S)-3-Hydroxydodecanoyl-CoA <-> H+ + NADH + 3-Oxododecanoyl-CoA in the cytosol. (S)-3-Hydroxydodecanoyl-CoA:NAD+ oxidoreductase (EC 1.1.1.35), no gene assigned.
- NAD + (S)-Hydroxydecanoyl-CoA <-> H+ + NADH + 3-Oxodecanoyl-CoA in the cytosol. (S)-Hydroxydecanoyl-CoA:NAD+ oxidoreductase (EC 1.1.1.35), no gene assigned.
- NAD + (S)-Hydroxyoctanoyl-CoA <-> H+ + NADH + 3-Oxooctanoyl-CoA in the cytosol. (S)-Hydroxyoctanoyl-CoA:NAD+ oxidoreductase (EC 1.1.1.35), no gene assigned.
- NAD + 3alpha,7alpha,24-Trihydroxy-5beta-cholestanoyl-CoA <-> H+ + NADH + 3alpha,7alpha-Dihydroxy-5beta-24-oxocholestanoyl-CoA in the cytosol. 3alpha,7alpha,24-trihydroxy-5beta-cholestanoyl-CoA:NAD+ oxidoreductase (EC 1.1.1.35), no gene assigned.
- NAD + 3alpha,7alpha,12alpha,24-Tetrahydroxy-5beta-cholestanoyl-CoA <-> H+ + NADH + 3alpha,7alpha,12alpha-Trihydroxy-5beta-24-oxocholestanoyl-CoA in the cytosol. 3alpha,7alpha,12alpha,24-tetrahydroxy-5beta-cholestanoyl-CoA:NAD+ oxidoreductase (EC 1.1.1.35), no gene assigned.
- NAD + (24R,25R)-3alpha,7alpha,12alpha,24-Tetrahydroxy-5beta-cholestan-26- oyl-CoA <-> H+ + NADH + 3alpha,7alpha,12alpha-Trihydroxy-5beta-24-oxocholestanoyl-CoA in the cytosol. 3alpha,7alpha,12alpha,24-tetrahydroxy-5beta-cholestanoyl-CoA:NAD+ oxidoreductase (EC 1.1.1.35), no gene assigned.
- NAD + (Hydroxymethylphenyl)succinyl-CoA <-> H+ + NADH + Benzoylsuccinyl-CoA in the cytosol. (3S)-3-Hydroxyacyl-CoA:NAD+ oxidoreductase (EC 1.1.1.35), no gene assigned.
- H+ + NADH + 3-Oxoadipyl-CoA -> NAD + (3S)-3-Hydroxyadipyl-CoA in the cytosol. (S)-3-hydroxyacyl-CoA:NAD+ oxidoreductase (EC 1.1.1.35), no gene assigned.
- NAD + (S)-3-Hydroxyacyl-CoA <-> H+ + NADH + 3-Oxoacyl-CoA in the cytosol. (3S)-3-Hydroxyacyl-CoA:NAD+ oxidoreductase (EC 1.1.1.35), no gene assigned.
- H+ + NADH + 3-Oxotetradecanoyl-CoA -> NAD + (S)-3-Hydroxytetradecanoyl-CoA in the cytosol. (S)-3-Hydroxytetradecanoyl-CoA:NAD+ oxidoreductase (EC 1.1.1.35), no gene assigned.
- NAD + 3-Hydroxy-OPC8-CoA <-> H+ + NADH + 3-Oxo-OPC8-CoA in the cytosol. rxn07680 (EC 1.1.1.35), no gene assigned.
- NAD + 3-Hydroxy-OPC6-CoA <-> H+ + NADH + 3-Oxo-OPC6-CoA in the cytosol. rxn07684 (EC 1.1.1.35), no gene assigned.
- NAD + 3-Hydroxy-OPC4-CoA <-> H+ + NADH + 3-Oxo-OPC4-CoA in the cytosol. rxn07688 (EC 1.1.1.35), no gene assigned.
- NAD + 3-Hydroxy-5-methylhex-4-enoyl-CoA <-> H+ + NADH + 5-Methyl-3-oxo-4-hexenoyl-CoA in the cytosol. 3-hydroxy-5-methylhex-4-enoyl-CoA:NAD+ oxidoreductase (EC 1.1.1.35), no gene assigned.
- NAD + (S)-3-Hydroxyoctadecanoyl-CoA -> H+ + NADH + 3-Oxostearoyl-CoA in the cytosol. 3-hydroxyacyl-CoA dehydrogenase (3-oxooctadecanoyl-CoA) (EC 1.1.1.35), no gene assigned.
- NAD + (2R)-3-hydroxy-2-methylpropanoate <-> H+ + NADH + (2S)-2-methyl-3-oxopropanoate in the cytosol. 3-Hydroxy-2-methylpropanoate:NAD+ oxidoreductase (EC 1.1.1.31), no gene assigned.